Reactions with no subsystem in Pseudomonas aeruginosa UCBPP-PA14
Subsystem of oxidative_stress_state (tracykuper/mimics), a genome-scale metabolic model of Pseudomonas aeruginosa UCBPP-PA14. It holds 16 reactions and 8 genes.

- L-Glutamate5-semialdehyde → H2O + H+ + 1-Pyrroline-5-carboxylate in the default. L-glutamate 5-semialdehyde dehydratase (spontaneous), no gene assigned. Closed in the default model.
- H2O + ATP → ADP + Phosphate + H+ in the default. ATP maintenance requirement (EC 3.6.4.9), no gene assigned.
- 2 Acetyl-CoA → CoA + Acetoacetyl-CoA in the default. Acetyl-CoA:acetyl-CoA C-acetyltransferase (EC 2.3.1.9), encoded by PA14_13090 or paaJ or PA14_31530 or atoB or PA14_42090 or PA14_63250. *DDP 6/23/20 Making irreversible to fix L-valine and acetoacetate growth predictions *LJD 1/21/20 - Adding this reaction allows growth on L-lysine. For now including all six genes associated with this enzyme in an or statement for lack of more information
- NADH + H+ + Acetoacetyl-CoA + FADH2 → H2O + NAD + FAD + Butyryl-CoA in the default. fatty acid oxidation (Butanoyl-CoA ), no gene assigned.
- Undecaprenyl-diphospho-N-acetylmuramoyl--N-acetylglucosamine-L-ala-D-glu-meso-2-6-diaminopimeloyl-D-ala-D-ala → Bactoprenyl diphosphate + Peptidoglycan polymer (n-1 subunits) in the default. Peptidoglycan subunit synthesis P.putida KT2440, no gene assigned.
- 0.037574 L-Cysteine + 0.055748 L-Tryptophan + 0.076901 L-Methionine + 0.081188 L-Histidine + 0.094418 L-Tyrosine + 0.098829 L-Asparagine + 0.10776 L-Lysine + 0.13212 L-Phenylalanine + 0.15583 L-Isoleucine + 0.15734 L-Threonine + 0.16033 L-Glutamine + 0.18965 L-Proline + 0.19864 L-Aspartate + 0.20723 L-Serine + 0.22687 L-Glutamate + 0.25557 L-Valine + 0.28443 L-Arginine + 0.31256 Glycine + 0.43461 L-Alanine + 0.46321 L-Leucine → Protein in the default. protein_rxn, no gene assigned. *DDP 11/17/20 - added to bin metabolites to protein required for growth
- 0.10137 UMP + 0.10146 AMP + 0.19942 GMP + 0.19949 CMP → RNA in the default. rna_rxn, no gene assigned. *DDP 11/17/20 - added to bin metabolites to RNA required for growth
- 0.015972 dAMP + 0.015972 dTMP + 0.031422 dCMP + 0.031422 dGMP → DNA in the default. dna_rxn, no gene assigned. *DDP 11/17/20 - added to bin metabolites to DNA required for growth
- 0.00037815 cardiolipin tetraoctadecanoyl + 0.00042166 Phosphatidylglycerol dioctadecanoyl + 0.0020692 phosphatidylethanolamine dioctadecanoyl + 0.0037982 Phosphatidylglycerol dihexadec-9-enoyl + 0.0041649 cardiolipin tetrahexadec-9-enoyl + 0.0078591 cardiolipin tetrahexadecanoyl + 0.011557 Phosphatidylglycerol dioctadec-11-enoyl + 0.011889 cardiolipin tetraoctadec-11-enoyl + 0.012557 Phosphatidylglycerol dihexadecanoyl + 0.020287 phosphatidylethanolamine dihexadec-9enoyl + 0.025523 Pseudomonas aeruginosa Lipid A + 0.047824 phosphatidylethanolamine dihexadecanoyl + 0.068198 phosphatidylethanolamine dioctadec-11-enoyl + 0.00053681 clpn170cyc + 0.00079222 pg170cyc + 0.00097843 clpn190cyc + 0.0013602 pe170cyc + 0.0015844 pg190cyc + 0.0030243 pe190cyc → Lipid in the default. lipid_rxn, no gene assigned. *DDP 11/17/20 - added to bin metabolites to lipid required for growth
- H2O + 2-nonaprenylphenol → 2-nonaprenyl-6-hydroxyphenol in the default. O2-independent 2-Nonaprenylphenol hydroxylase, no gene assigned.
- H2O + 2-nonaprenyl-3-methyl-6-methoxy-1,4-benzoquinol → 3-Demethylubiquinol-9 in the default. O2-independent 5-demethoxyubiquinol hydroxylyase, no gene assigned.
- 0.5 H2O + 2-nonaprenyl-6-methoxyphenol → 2-nonaprenyl-6-methoxy-1,4-benzoquinol in the default. O2-independent 2-nonaprenyl-6-methoxyphenol hydroxylase, no gene assigned.
- NO (cpd00418_c) ⇌ NO (cpd00418_e) in the default. NO_transport, no gene assigned.
- NO → in the default. KatA NO binding, encoded by katA or katB.
- 2 NO + Fe2+ → in the default. NO toxicity to biomass comp. 0, no gene assigned.
- 2 NO + Heme → in the default. NO toxicity to biomass comp. 1, no gene assigned.